LF_bin_28_pep (JianfengLiu1/Biohydrogen_GEMs_iMeta), a genome-scale metabolic model of an organism or community that the file does not name: subsystems with one or two reactions
The model file names no subsystems; reactions are grouped by the subsystem or pathway that their identifiers have in BiGG, VMH, KEGG or MetaCyc, so a group may be only a fragment of its pathway.

- 3 AMP + H2O ⇌ Adenosine + Phosphate in the cytosol. 3  nucleotidase  3  AMP (EC 3.1.3.6), encoded by LF_bin_28_GM000105.
Subsystem: Nucleotides and nucleic acids

- N-Acetyl-D-glucosamine 6-phosphate ⇌ N-Acetyl-D-glucosamine 1-phosphate in the cytosol. Phosphoacetylglucosamine mutase (EC 5.4.2.3), no gene assigned.
Subsystem: Aminosugars metabolism

- 5-amino-1-(5-phospho-D-ribosyl)imidazole + CO2 ⇌ 5-amino-1-(5-phospho-D-ribosyl)imidazole-4-carboxylate + H+ in the cytosol. Phosphoribosylaminoimidazole carboxylase (EC 4.1.1.21), encoded by LF_bin_28_GM000469.
Subsystem: IMP Biosynthesis

- 2-Oxoglutarate + CoA + NAD+ → CO2 + NADH + Succinyl-CoA in the cytosol. 2-Oxogluterate dehydrogenase (EC 1.2.1.52, 1.2.4.2, 1.8.1.4, 2.3.1.61), encoded by LF_bin_28_GM000445.
- 2-Oxoglutarate + CoA + 2 Oxidized ferredoxin → CO2 + 2 Reduced ferredoxin + H+ + Succinyl-CoA in the cytosol. MNXR84838, encoded by LF_bin_28_GM000377 and LF_bin_28_GM000378.
Subsystem: Citric Acid Cycle

- Aminoacetaldehyde + H2O + NAD+ ⇌ Glycine + 2 H+ + NADH in the cytosol. Aminoacetaldehyde oxidation, no gene assigned.
Subsystem: Sulfur metabolism

- 2-Demethylmenaquinone 8 + S-Adenosyl-L-methionine + H+ → S-Adenosyl-L-homocysteine + Menaquinol 8 in the cytosol. S-adenosylmethione:2-demthylmenaquinone methyltransferase (menaquinone 8), encoded by LF_bin_28_GM001086.
Subsystem: Ubiquinone Biosynthesis

- Cys Gly + H2O → L-Cysteine + Glycine in the cytosol. Alanyl aminopeptidase (cys-gly) (EC 3.4.11.1, 3.4.11.2, 3.4.11.23, 3.4.13.-, 3.4.13.18), encoded by LF_bin_28_GM000162 or LF_bin_28_GM000424.
- L-Cysteine + H2O → Hydrogen sulfide + Ammonium + Pyruvate in the cytosol. Cysteine Desulfhydrase (EC 4.4.1.1, 4.4.1.28, 4.4.1.8), encoded by LF_bin_28_GM001016 or LF_bin_28_GM001108.
Subsystem: Cysteine Metabolism

- CoA + 4 H+ + O-Succinylbenzoyl-CoA ⇌ Benzoyl-CoA + Succinyl-CoA in the cytosol. Benzoylsuccinyl-CoA thiolase, no gene assigned.
- Benzoate + 4 H+ + Succinyl-CoA ⇌ Benzoyl-CoA + Succinate in the cytosol. Succinyl:benzoate CoA transferase, no gene assigned.
Subsystem: Aromatic Compound degradation

- Acetoacetate + Butanoyl-CoA → Acetoacetyl-CoA + Butyrate (n-C4:0) in the cytosol. BUTCT2, encoded by LF_bin_28_GM001089.
Subsystem: Lysine degradation

- D-Alanyl-D-alanine + H2O → 2 D-Alanine in the extracellular space. D alanyl aminopeptidase (EC 3.4.13.22), encoded by LF_bin_28_GM000853.
- 4-Imidazolone-5-propanoate + H2O → N-Formimidoyl-L-glutamate in the cytosol. Imidazolonepropionase (EC 3.5.2.7), encoded by LF_bin_28_GM000662.
Subsystem: Amino acids and related molecules

- 4-aminobenzoate-glutamate + H2O + H+ ⇌ 4-Aminobenzoate + D-Glutamate in the cytosol. DACL, encoded by LF_bin_28_GM001046.
Subsystem: Folate biosynthesis

- L-Methionine ⇌ D-Methionine in the cytosol. Methionine racemase, no gene assigned.
Subsystem: Alternate Carbon and Nitrogen source, D Amino acids Metabolism

- Formaldehyde [cytosol] + H+ [periplasm] → Formaldehyde [extracellular space] + H+ [cytosol]. Formaldehyde extrusion pump, encoded by LF_bin_28_GM001014.
Subsystem: Transport, solvent extrusion

- Iron (Fe3+) + Pyoverdine P putida specific ⇌ Ferrypyoverdine P putida KT2440 specific in the extracellular space. Ferripyoverdine complex formation  P putida KT2440 specific, spontaneous (no gene).
Subsystem: Iron uptake and metabolism

- S Aminomethyldihydrolipoylprotein CH6NS2X + 5,6,7,8-Tetrahydrofolate → Dihydrolipolprotein H2S2X + 5,10-Methylenetetrahydrofolate + Ammonium in the cytosol. Glycine cleavage complex (EC 2.1.2.10), encoded by LF_bin_28_GM001038.
Subsystem: One carbon pool by folate

- ATP + GTP + 6 H+ → AMP + PppGpp in the cytosol. GDPDPKE, encoded by LF_bin_28_GM000981.
- H2O + PppGpp → GTP + 7 H+ + Diphosphate in the cytosol. PPGPPDPE, encoded by LF_bin_28_GM000981.
Subsystem: Purine metabolism

- D-Glyceraldehyde + H2O + NAD+ → (R)-Glycerate + 2 H+ + NADH in the cytosol. D-Glyceraldehyde dehydrogenase (EC 1.2.1.3), no gene assigned.
Subsystem: Glycerolipid metabolism

- ATP + (R)-Glycerate → 3-Phospho-D-glycerate + ADP + H+ in the cytosol. Glycerate kinase (EC 2.7.1.31), encoded by LF_bin_28_GM000785.
Subsystem: Glyoxylate Metabolism

- CO2 + 5,10-Methylenetetrahydrofolate + NADH + Ammonium → Glycine + NAD+ + 5,6,7,8-Tetrahydrofolate in the cytosol. Glycine cleavage system, cytosol (EC 1.4.4.2, 1.8.1.4, 2.1.2.10), encoded by LF_bin_28_GM001038.
- H+ + NADH + 2 Nitric oxide → H2O + Nitrous oxide + NAD+ in the cytosol. NADH:flavorubredoxin oxidoreductase (EC 1.7.1.14), encoded by LF_bin_28_GM000169.
Subsystem: Nitrogen metabolism

- Alpha D-glucose ⇌ D-Glucose in the cytosol. Aldose 1-epimerase (EC 5.1.3.3), encoded by LF_bin_28_GM000406.
- ATP + D-Glucose → ADP + D-Glucose 6-phosphate + H+ in the cytosol. Hexokinase (D-glucose:ATP), encoded by LF_bin_28_GM000347.
Subsystem: Carbohydrate Metabolism

- 2 H+ + Hydroxylamine + NADH ⇌ H2O + NAD+ + Ammonium in the cytosol. Hydroxylamine reductase (EC 1.7.1.10, 1.7.99.1), encoded by LF_bin_28_GM001255.
Subsystem: Nitrite metabolism

- Acetyl-CoA + 17 H+ + 6 Malonyl CoA + 12 NADPH → 6 CO2 + 7 CoA + 5 H2O + 12 NADP+ + Tetradecanoate (n-C14:0) in the cytosol. B-ketoacyl synthetase (n-C14:0) (EC 2.3.1.41), encoded by (LF_bin_28_GM000512 and LF_bin_28_GM000523 and LF_bin_28_GM000668 and LF_bin_28_GM001022) or (LF_bin_28_GM000512 and LF_bin_28_GM000523 and LF_bin_28_GM000668 and LF_bin_28_GM001025).
Subsystem: Lipids

- Acetyl-CoA + 20 H+ + 7 Malonyl CoA + 14 NADPH → 7 CO2 + 8 CoA + 6 H2O + Hexadecanoate (n-C16:0) + 14 NADP+ in the cytosol. B-ketoacyl synthetase (palmitate, n-C16:0) (EC 2.3.1.41, 2.3.1.85), encoded by LF_bin_28_GM000523 or (LF_bin_28_GM000512 and LF_bin_28_GM000523 and LF_bin_28_GM000668) or (LF_bin_28_GM000512 and LF_bin_28_GM000523 and LF_bin_28_GM000668 and LF_bin_28_GM001025).
Subsystem: Fatty acid elongation

- H2O + Maltose → 2 D-Glucose in the cytosol. Alpha glucosidase (EC 3.2.1.20), encoded by LF_bin_28_GM000737.
Subsystem: Starch and sucrose metabolism

- 2-C-methyl-D-erythritol 2,4-cyclodiphosphate + NADPH → 1-hydroxy-2-methyl-2-(E)-butenyl 4-diphosphate + H2O + NADP+ in the cytosol. 2C-methyl-D-erythritol 2,4 cyclodiphosphate dehydratase, encoded by LF_bin_28_GM000984.
Subsystem: Terpenoid backbone biosynthesis

- 4.5 H+ [cytosol] + NADH [cytosol] + Ubiquinone-8 [cytosol] → 3.5 H+ [extracellular space] + NAD+ [cytosol] + Ubiquinol-8 [cytosol]. NADH dehydrogenase (ubiquinone-8 & 3.5 protons) (EC 1.6.5.3), encoded by LF_bin_28_GM000392 and LF_bin_28_GM000393 and LF_bin_28_GM000394.
Subsystem: Oxidoreduction of electron transfer metabolites

- H+ + Nicotinate + 5-Phospho-alpha-D-ribose 1-diphosphate ⇌ Nicotinate D-ribonucleotide + Diphosphate in the cytosol. NAPRTase (rev) (EC 2.4.2.11), encoded by LF_bin_28_GM000258.
Subsystem: Nicotinate and nicotinamide metabolism

- ATP [cytosol] + H2O [cytosol] + Sodium [extracellular space] → ADP [cytosol] + H+ [cytosol] + Sodium [cytosol] + Phosphate [cytosol]. NAabc, encoded by LF_bin_28_GM000387.
Subsystem: ATP-driven transport

- H+ + Ammonia ⇌ Ammonium in the cytosol. Ammomnium proton dissociation, spontaneous (no gene).
Subsystem: Other

- ATP + H2O → ADP + H+ + Phosphate in the cytosol. Nucleoside-triphosphatase (ATP) (EC 3.6.1.15, 3.6.1.3, 3.6.1.5, 3.6.1.8, 3.6.3.1, 3.6.3.10, 3.6.3.11, 3.6.3.12, 3.6.3.14, 3.6.3.15, 3.6.3.16, 3.6.3.17, 3.6.3.18, 3.6.3.19, 3.6.3.2, 3.6.3.20, 3.6.3.21, 3.6.3.22, 3.6.3.23, 3.6.3.24, 3.6.3.25, 3.6.3.26, 3.6.3.27, 3.6.3.28, 3.6.3.29, 3.6.3.3, 3.6.3.30, 3.6.3.31, 3.6.3.32, 3.6.3.33, 3.6.3.34, 3.6.3.35, 3.6.3.36, 3.6.3.37, 3.6.3.38, 3.6.3.39, 3.6.3.4, 3.6.3.40, 3.6.3.41, 3.6.3.42, 3.6.3.43, 3.6.3.44, 3.6.3.46, 3.6.3.47, 3.6.3.48, 3.6.3.49, 3.6.3.5, 3.6.3.50, 3.6.3.51, 3.6.3.52, 3.6.3.53, 3.6.3.54, 3.6.3.6, 3.6.3.7, 3.6.3.8, 3.6.3.9, 3.6.4.1, 3.6.4.10, 3.6.4.11, 3.6.4.12, 3.6.4.13, 3.6.4.2, 3.6.4.3, 3.6.4.4, 3.6.4.5, 3.6.4.6, 3.6.4.7, 3.6.4.8, 3.6.4.9), encoded by LF_bin_28_GM000011 or LF_bin_28_GM000896.
- ATP + H2O → ADP + H+ + Phosphate in the cytosol. ATP maintenance requirement (EC 3.6.1.15, 3.6.1.3, 3.6.1.5), no gene assigned.
Subsystem: Biomass and maintenance functions

- ATP + Bicarbonate + Pyruvate → ADP + H+ + Oxaloacetate + Phosphate in the cytosol. Pyruvate carboxylase (EC 6.4.1.1), encoded by LF_bin_28_GM000683.
- Dihydrolipoamide + NAD+ → H+ + Lipoamide + NADH in the cytosol. Pyruvate dehydrogenase (dihydrolipoamide dehydrogenase) reversible (EC 1.8.1.4), encoded by LF_bin_28_GM000445.
Subsystem: TCA cycle

- ATP + Sedoheptulose 7-phosphate → ADP + Sedoheptulose 1,7-bisphosphate + H+ in the cytosol. Phosphofructokinase (s7p), encoded by LF_bin_28_GM000551.
Subsystem: Energy Production and Conversion

- H2O + Diphosphate → H+ + 2 Phosphate in the cytosol. Inorganic diphosphatase (EC 3.6.1.1), encoded by LF_bin_28_GM000340 or LF_bin_28_GM001197.
- ATP + Oxaloacetate → ADP + CO2 + Phosphoenolpyruvate in the cytosol. Phosphoenolpyruvate carboxykinase (EC 4.1.1.49), encoded by LF_bin_28_GM000977.
Subsystem: Anaplerotic Reactions

- ATP + Glycine + 5-Phospho-beta-D-ribosylamine ⇌ ADP + N1-(5-Phospho-D-ribosyl)glycinamide + H+ + Phosphate in the cytosol. Phosphoribosylamine---glycine ligase (EC 6.3.4.13), no gene assigned.
Subsystem: Purine metabolism (De novo)

- Hydrogen peroxide + Methanol → Formaldehyde + 2 H2O in the cytosol. Peroxidase (multiple substrates) (EC 1.11.1.21, 1.11.1.6, 1.11.1.7), no gene assigned.
- 6 Reduced ferredoxin + 8 H+ + Sulfite → 6 Oxidized ferredoxin + 3 H2O + Hydrogen sulfide in the cytosol. MNXR84814, no gene assigned.
Subsystem: Redox Metabolism

- 3-Oxotetradecanoyl-CoA + H+ + NADPH ⇌ (R)-3-hydroxytetradecanoyl-coa + NADP+ in the cytosol. 3R  3 Hydroxyacyl CoANADP oxidoreductase (EC 1.1.1.36), no gene assigned.
- (R)-3-hydroxytetradecanoyl-coa ⇌ H2O + Trans-Tetradec-2-enoyl-CoA in the cytosol. 3 hydroxyacyl Coa dehydratase   3R  3 hydroxytetradecanoyl CoA, no gene assigned.
Subsystem: PHAs Metabolism

- 2 H+ + 2 Superoxide anion → Hydrogen peroxide + O2 in the cytosol. Superoxide dismutase (EC 1.15.1.1), encoded by LF_bin_28_GM000741 or LF_bin_28_GM001144.
Subsystem: ROS Detoxification

- 3 H2O + Hydrogen sulfide + 3 NADP+ ⇌ 5 H+ + 3 NADPH + Sulfite in the cytosol. Sulfite reductase  NADPH2 (EC 1.8.1.2), no gene assigned.
Subsystem: Phosphate and sulfur

- H2O + UDP-N-acetyl-D-glucosamine ⇌ N-Acetyl-D-mannosamine + H+ + UDP in the cytosol. UDP-N-acetyl-D-glucosamine 2-epimerase (Hydrolysis) (EC 3.2.1.183, 5.1.3.14, 5.1.3.7), no gene assigned.
Subsystem: Aminosugar metabolism

- N-Acetyl-D-glucosamine 1-phosphate + UTP + H+ → Diphosphate + UDP-N-acetyl-D-glucosamine in the cytosol. UDP-N-acetylglucosamine diphosphorylase, no gene assigned.
Subsystem: Cell Wall/Membrane/Envelope Metabolism

- 3-Methyl-2-oxobutanoate + L-Alanine ⇌ Pyruvate + L-Valine in the cytosol. Valine-pyruvate aminotransferase (EC 2.6.1.66), encoded by LF_bin_28_GM000782.
Subsystem: Valine, leucine, and isoleucine metabolism

- Zinc [extracellular space] → Zinc [cytosol]. Cation Diffusion Facilitator (Cdf) Tcdb:2.A.4.2.3, encoded by LF_bin_28_GM000201 or LF_bin_28_GM000555.
Subsystem: Channel-type facilitator